Folate Biosynthesis in Clostridium tetani E88
Subsystem of Clostridium_tetani_E88_SEED_model (yw595/SEED), a genome-scale metabolic model of Clostridium tetani E88. It holds 11 reactions and 5 genes.

1. 2'-Deoxyinosine-5'-triphosphate pyrophosphohydrolase, EC 3.6.1.19
   H2O + dITP => PPi + dIMP  (cytosol)
   Genes: peg.132

2. Uridine triphosphate pyrophosphohydrolase, EC 3.6.1.8
   H2O + UTP => PPi + UMP  (cytosol)
   Genes: peg.132

3. dUTP nucleotidohydrolase, EC 3.6.1.23
   H2O + dUTP => PPi + dUMP  (cytosol)
   Genes: (peg.1064) or (peg.132)

4. 2'-Deoxyguanosine 5'-triphosphate pyrophosphohydrolase, EC 3.6.1.19
   H2O + dGTP => PPi + dGMP  (cytosol)
   Genes: peg.132

5. XTP pyrophosphohydrolase, EC 3.6.1.19
   H2O + XTP => PPi + XMP  (cytosol)
   Genes: peg.132

6. 5,10-methylenetetrahydrofolate:NADP+ oxidoreductase, EC 1.5.1.5
   NADP + 5-10-Methylenetetrahydrofolate <=> NADPH + 5-10-Methenyltetrahydrofolate  (cytosol)
   Genes: peg.1411

7. Tetrahydrofolate:L-glutamate gamma-ligase (ADP-forming), EC 6.3.2.17
   ATP + L-Glutamate + Tetrahydrofolate => ADP + Phosphate + H+ + THF-L-glutamate  (cytosol)
   Genes: peg.2064

8. Guanosine 5'-triphosphate pyrophosphohydrolase, EC 3.6.1.8
   H2O + GTP => PPi + GMP  (cytosol)
   Genes: peg.132

9. Inosine 5'-triphosphate pyrophosphohydrolase, EC 3.6.1.8
   H2O + ITP => PPi + IMP  (cytosol)
   Genes: peg.132

10. 7,8-dihydropteroate:L-glutamate ligase (ADP-forming), EC 6.3.2.17
   ATP + L-Glutamate + Dihydropteroate => ADP + Phosphate + H+ + Dihydrofolate  (cytosol)
   Genes: peg.2064

11. Formate:tetrahydrofolate ligase (ADP-forming), EC 3.5.4.9
   ATP + Formate + Tetrahydrofolate <=> ADP + Phosphate + 10-Formyltetrahydrofolate  (cytosol)
   Genes: peg.2067